bin_010 (David-Lee86/min-com-choc): glutaminyl-tRNAgln biosynthesis via transamidation
Organism: an organism or community that the file does not name
4 reactions.

reaction | equation | compartment | EC | gene rule | PMID
GLUTAMIN-RXN: L-Glutamine amidohydrolase | L-glutamine + H2O → L-glutamate + ammonia + H+ | cytosol | - | - | -
RXN-9386 | a tRNAGln + L-glutamate + ATP → an L-glutamyl-[tRNAGln] + AMP + diphosphate | cytosol | - | - | -
RXN-20082 | ATP + an L-glutamyl-[tRNAGln] → a 5-phosphooxy-L-glutamyl-[tRNAGln] + ADP | cytosol | - | - | -
RXN-20083 | a 5-phosphooxy-L-glutamyl-[tRNAGln] + ammonia → an L-glutaminyl-[tRNAGln] + phosphate | cytosol | - | - | -